One subsystem of iZM4_478 (danlab-uw/zmRBA), a genome-scale metabolic model of Zymomonas mobilis subsp. mobilis ZM4 = ATCC 31821: 5 reactions and 5 genes.

- 16 ATP + 4 Ferredoxin (reduced form 4:2) + 16 H2O + Nitrogen ⇌ 16 ADP + 4 Ferredoxin (oxidized form 4:2) + H2 + 6 H+ + 2 Ammonium + 16 Phosphate in the cytoplasm. nitrogenase (ferredoxin) (EC 1.18.6.1), encoded by ZMO1823 and ZMO1824 and ZMO1825.
- 16 ATP + 16 H2O + Nitrogen + 8 Flavodoxin reduced ⇌ 16 ADP + H2 + 6 H+ + 2 Ammonium + 16 Phosphate + 8 flavodoxin semi oxidized in the cytoplasm. nitrogenase (flavodoxin) (EC 1.18.6.1), encoded by ZMO1823 and ZMO1824 and ZMO1825.
- 2 H2O + 3-Indoleacetonitrile ⇌ Indole-3-acetate + Ammonium in the cytoplasm. Nitrilase (EC 3.5.5.1), encoded by ZMO1207 or ZMO1439.
- alpha-Aminopropiononitrile + 2 H2O ⇌ L-Alanine + Ammonium in the cytoplasm. Nitrilase (EC 3.5.5.1), encoded by ZMO1207 or ZMO1439.
- gamma-Amino-gamma-cyanobutanoate + 2 H2O ⇌ L-Glutamate + Ammonium in the cytoplasm. Nitrilase (EC 3.5.5.1), encoded by ZMO1207 or ZMO1439.

Genes: ZMO1823, ZMO1824, ZMO1825, ZMO1207, ZMO1439

Subsystem: Nitrogen Metabolism